One subsystem of NT5009 (franciscozorrilla/melanie_screen_GEMs), a genome-scale metabolic model of an organism or community that the file does not name: 3 reactions and 2 genes.
The model file names no subsystems; reactions are grouped by the subsystem or pathway that their identifiers have in BiGG, VMH, KEGG or MetaCyc, so a group may be only a fragment of its pathway.

1. DCMP deaminase, EC 3.5.4.12
   DCMP + H+ + H2O <=> DUMP + Ammonium  (cytosol)
   Genes: CP001107_1_102

2. Pyrimidine-nucleoside phosphorylase (cytosine), EC 2.4.2.2
   Cytosine + Alpha-D-Ribose 1-phosphate => Cytidine + Phosphate  (cytosol)

3. Uridine kinase (ITP:Uridine), EC 2.7.1.48
   ITP + Uridine => H+ + IDP + UMP  (cytosol)
   Genes: CP001107_1_2085

Genes: CP001107_1_102, CP001107_1_2085

Subsystem: Pyrimidine metabolism